Drug metabolism - other enzymes in Fusobacterium nucleatum
Subsystem of 851.301 (emmamglass/PATHGENN), a genome-scale metabolic model of Fusobacterium nucleatum. It holds 5 reactions and 4 genes.
The model file names no subsystems; reactions are grouped by the subsystem or pathway that their identifiers have in BiGG, VMH, KEGG or MetaCyc, so a group may be only a fragment of its pathway.
The model names genes by KEGG entries, such as fhw:RN87_10200. These are probably homologs, not this organism's own genes.

1. 6-Methylthiopurine 5'-Monophosphate Ribonucleotide:Diphosphate Phospho-D-Ribosyltransferase (rxn11766_c), EC 2.4.2.8
   6-Methylmercaptopurine + PRPP <=> 6-Methylthioinosine-5'-monophosphate + PPi + H+  (cytosol)
   Genes: fhw:RN87_10200

2. 6-Thioinosine 5'-Monophosphate:Diphosphate Phospho-D-Ribosyltransferase (rxn11765_c), EC 2.4.2.8
   Mercaptopurine + PRPP <=> 6-Thioinosine 5'-monophosphate + PPi + H+  (cytosol)
   Genes: fhw:RN87_10200

3. 6-thioinosine 5'-monophosphate:NAD+ oxidoreductase (rxn11768_c), EC 1.1.1.205
   6-Thioinosine 5'-monophosphate + H2O + NAD <=> 6-Thioxanthine 5'-monophosphate + NADH + H+  (cytosol)
   Genes: fnu:FN1231

4. 6-Thioxanthine 5'-Monophosphate:L-Glutamine Amido-Ligase (Amp-Forming) (rxn11772_c), EC 6.3.5.2
   H2O + ATP + L-Glutamine + 6-Thioxanthine 5'-monophosphate <=> 6-Thioguanosine monophosphate + PPi + AMP + L-Glutamate + 3 H+  (cytosol)
   Genes: lsz:JCM16776_0247 or fhw:RN87_04575

5. 6-Thioguanosine Monophosphate:Diphosphate Phospho-D-Ribosyltransferase (rxn11773_c), EC 2.4.2.8
   Thioguanine + PRPP <=> PPi + H+ + 6-Thioguanosine monophosphate  (cytosol)
   Genes: fhw:RN87_10200

Genes: fnu:FN1231, lsz:JCM16776_0247, fhw:RN87_04575, fhw:RN87_10200